# Ascorbate and aldarate metabolism - Cutibacterium acnes SK137
KEGG pathway pak00053
Organism: Cutibacterium acnes SK137 (Prokaryotes > Bacteria > Actinomycetota > Cutibacterium)
Genes are placed on KEGG's reference pathway by orthology. The organism may not use every step.
Class: Metabolism > Carbohydrate metabolism

## Ascorbate degradation, ascorbate => D-xylulose-5P (module M00550, partly present)
1) Ascorbate => L-Ascorbate 6-phosphate. Protein N(pi)-phospho-L-histidine + Ascorbate <=> Protein histidine + L-Ascorbate 6-phosphate (R07671, EC 2.7.1.194). Catalysed by ascorbate PTS system EIIA or EIIAB component: HMPREF0675_3483; ascorbate PTS system EIIC component: HMPREF0675_3482.
2) L-Ascorbate 6-phosphate => 3-Dehydro-L-gulonate 6-phosphate. Reaction R07677. No gene is listed for this step.
3) 3-Dehydro-L-gulonate 6-phosphate => L-Xylulose 5-phosphate. 3-Dehydro-L-gulonate 6-phosphate + H+ <=> L-Xylulose 5-phosphate + CO2 (R07125, EC 4.1.1.85). Catalysed by 3-dehydro-L-gulonate-6-phosphate decarboxylase: pyrF (HMPREF0675_3937).
4) L-Xylulose 5-phosphate => L-Ribulose 5-phosphate. L-Ribulose 5-phosphate <=> L-Xylulose 5-phosphate (R03244, EC 5.1.3.22). Catalysed by L-ribulose-5-phosphate 3-epimerase: HMPREF0675_3938.
5) L-Ribulose 5-phosphate <=> D-Xylulose 5-phosphate (R05850, EC 5.1.3.4). Catalysed by L-ribulose-5-phosphate 4-epimerase: HMPREF0675_3939, HMPREF0675_5404.

## Further reactions
UDP-glucose => UDP-glucuronate. UDP-glucose + H2O + 2 NAD+ <=> UDP-glucuronate + 2 NADH + 2 H+ (R00286, EC 1.1.1.22). Catalysed by UDPglucose 6-dehydrogenase: HMPREF0675_3654.
beta-D-Glucuronoside => D-Glucuronate. H2O + beta-D-Glucuronoside <=> D-Glucuronate + Alcohol (R01478, EC 3.2.1.31). Catalysed by beta-glucuronidase: HMPREF0675_5413.
